A KEGG organism pathway
Organism: Helicobacter pylori Gambia94/24 (Prokaryotes > Bacteria > Campylobacterota > Helicobacter)
Projected from a reference pathway through KEGG orthologs, so not all of it need apply to this organism.

Genes
* HPGAM_06195: bifunctional DNA-directed RNA polymerase subunit beta/beta' [K13797; EC 2.7.7.6]
* HPGAM_06685: DNA-directed RNA polymerase subunit alpha [K03040; EC 2.7.7.6]
* rpoZ (HPGAM_04005): DNA-directed RNA polymerase subunit omega [K03060; EC 2.7.7.6]

Name of this pathway: RNA polymerase - Helicobacter pylori Gambia94/24
KEGG pathway heg03020
Class: Genetic Information Processing > Transcription
